Male whole body metabolic reconstruction, Harvey. (Digital-Metabolic-Twin-Centre/gpuGEM): Reactions with no subsystem (part 94 of 112)
Organism: Homo sapiens
29188 reactions and 1280 genes.

- Prostate_h2o + Prostate_gln_L + Prostate_prpp => Prostate_glu_L + Prostate_ppi + Prostate_pram in the cytosol. Prostate_GLUPRT, encoded by PPAT.
- Prostate_h2o + Prostate_4izp => Prostate_h + Prostate_forglu in the cytosol. Prostate_IZPN, encoded by AMDHD1.
- Prostate_h2o + Prostate_malt => 2 Prostate_glc_D in the cytosol. Prostate_MALT, encoded by MGAM.
- Prostate_h2o + Prostate_urcan => Prostate_4izp in the cytosol. Prostate_URCN, encoded by UROC1.
- Prostate_h2o + Prostate_nad => Prostate_h + Prostate_adprib + Prostate_ncam in the cytosol. Prostate_NADN, encoded by CD38.
- Prostate_h2o + Prostate_sphmyln_hs => Prostate_h + Prostate_crm_hs + Prostate_cholp in the cytosol. Prostate_HMR_0795, encoded by SMPD3 or SMPD2 or SMPD4 or SMPD1 or ENPP7.
- Prostate_pchol_hs + Prostate_crm_hs => Prostate_dag_hs + Prostate_sphmyln1825_hs in the cytosol. Prostate_SMS15, encoded by SGMS1 or SGMS2.
- Prostate_crm_hs + Prostate_udpg => Prostate_h + Prostate_udp + Prostate_gluside_hs in the cytosol. Prostate_HMR_0761, encoded by UGCG.
- Prostate_pchol_hs + Prostate_crm_hs => Prostate_dag_hs + Prostate_sphmyln18122_hs in the cytosol. Prostate_SMS12, encoded by SGMS1 or SGMS2.
- Prostate_h2o + Prostate_HC02203 <=> Prostate_prostge2 in the cytosol. Prostate_HMR_1321, encoded by RPP14 or SCARF2.
- Prostate_h2o + Prostate_nad => 2 Prostate_h + Prostate_amp + Prostate_nmn in the cytosol. Prostate_HMR_4263, encoded by NUDT12.
- Prostate_h2o + Prostate_M00673 => Prostate_nh4 + Prostate_pac in the cytosol. Prostate_HMR_7756, encoded by FAAH2.
- Prostate_h2o + Prostate_gln_L => Prostate_nh4 + Prostate_glu_L in the cytosol. Prostate_HMR_9802, encoded by GLS2.
- Prostate_h2o + Prostate_nad + Prostate_bamppald => 2 Prostate_h + Prostate_nadh + Prostate_ala_B in the cytosol. Prostate_BAMPPALDOX, encoded by ALDH1A2 or ALDH7A1 or ALDH1A1 or ALDH3A2 or ALDH1A2 or ALDH9A1 or ALDH1A2.
- Prostate_h2o + Prostate_formcoa => Prostate_h + Prostate_coa + Prostate_for in the cytosol. Prostate_FCOAH, no gene assigned.
- Prostate_h2o + Prostate_lpchol_hs => Prostate_h + Prostate_Rtotal + Prostate_g3pc in the cytosol. Prostate_LPASE, encoded by PLA2G4A or CLC or LGALS13.
- Prostate_h2o + Prostate_pdx5p => Prostate_pi + Prostate_pydxn in the cytosol. Prostate_PDXPP, encoded by PDXP.
- Prostate_o2 + Prostate_pydxn => Prostate_h2o2 + Prostate_pydx in the cytosol. Prostate_r0389, encoded by PNPO.
- Prostate_atp + Prostate_pydxn => Prostate_h + Prostate_adp + Prostate_pdx5p in the cytosol. Prostate_PYDXNK, encoded by PDXK.
- Prostate_h2o + Prostate_cholcoa => Prostate_h + Prostate_coa + Prostate_cholate in the cytosol. Prostate_RE1834C, encoded by ACOT6 or ACOT1 or BAAT or ACOT8.
- Prostate_cholate + Prostate_udpglcur => Prostate_udp + Prostate_ca24g in the cytosol. Prostate_CA24GSc, encoded by UGT2A1.
- Prostate_paps + Prostate_cholate => Prostate_h + Prostate_pap + Prostate_ca3s in the cytosol. Prostate_CASULT, encoded by SULT2A1.
- Prostate_h2o + Prostate_pe_hs => Prostate_h + Prostate_Rtotal2 + Prostate_pe17_hs in the cytosol. Prostate_PEDH17_HSPLA2, encoded by PLA2G6 or PLA2G2A or PLA2G6 or PLA2G3 or PLA2G4A or PLA2G12A or PLA2G5 or PLA2G2F or PLA2G4B or PLA2G4E.
- Prostate_h2o + Prostate_dtmp => Prostate_pi + Prostate_thymd in the cytosol. Prostate_NTD5, encoded by NT5M.
- Prostate_CE0955 <=> Prostate_h2o + Prostate_prostgi2 in the cytosol. Prostate_HMR_1318, no gene assigned.
- Prostate_h2o + Prostate_o2 + Prostate_sprm => Prostate_h2o2 + Prostate_spmd + Prostate_bamppald in the cytosol. Prostate_HMR_4078, no gene assigned.
- Prostate_ametam + Prostate_spmd => Prostate_h + Prostate_sprm + Prostate_5mta in the cytosol. Prostate_SPRMS, encoded by SMS or SRM.
- Prostate_atp + Prostate_thmpp => Prostate_adp + Prostate_thmtp in the cytosol. Prostate_TMDPPK, no gene assigned.
- Prostate_pchol_hs + Prostate_retinol => Prostate_lpchol_hs + Prostate_retfa in the cytosol. Prostate_LRAT, encoded by LRAT.
- Prostate_o2 + Prostate_thbpt + Prostate_trp_L => Prostate_h2o + Prostate_5htrp + Prostate_dhbpt in the cytosol. Prostate_r0403, encoded by TPH1 or TPH2.
- Prostate_5mthf + Prostate_dhbpt => Prostate_h + Prostate_thbpt + Prostate_mlthf in the cytosol. Prostate_DHPR2, no gene assigned.
- Prostate_o2 + Prostate_thbpt + Prostate_phe_L => Prostate_tyr_L + Prostate_thbpt4acam in the cytosol. Prostate_PHETHPTOX2, encoded by PAH.
- Prostate_thbpt4acam => Prostate_h2o + Prostate_dhbpt in the cytosol. Prostate_THBPT4ACAMDASE, encoded by PCBD1 or PCBD1.
- Prostate_o2 + Prostate_thbpt + Prostate_trp_L => Prostate_5htrp + Prostate_thbpt4acam in the cytosol. Prostate_TRPHYDRO2, encoded by TPH1 or TPH2.
- Prostate_o2 + 2 Prostate_hyptaur => 2 Prostate_taur in the cytosol. Prostate_HYPTROX, no gene assigned.
- Prostate_atp + Prostate_pnto_R => Prostate_h + Prostate_adp + Prostate_4ppan in the cytosol. Prostate_PNTK, encoded by PANK3 or PANK2 or PANK1 or PANK1 or PANK2 or PANK1 or PANK2 or PANK2 or PANK4.
- Prostate_atp + Prostate_mi145p => Prostate_h + Prostate_adp + Prostate_mi1345p in the cytosol. Prostate_MI145PK, encoded by ITPKA or ITPKC or ITPKB.
- Prostate_lipid_membrane => 0.023315 Prostate_pail_hs + 0.154463 Prostate_pchol_hs + 0.055374 Prostate_pe_hs + 0.020401 Prostate_chsterol + 0.002914 Prostate_pglyc_hs + 0.011658 Prostate_clpn_hs + 0.005829 Prostate_ps_hs + 0.017486 Prostate_sphmyln_hs in the cytosol. Prostate_LIPID_DEGRx, no gene assigned.
- Prostate_chsterol + Prostate_R2coa_hs => Prostate_coa + Prostate_xolest_hs in the cytosol. Prostate_SOAT12, encoded by SOAT1.
- Prostate_amet + Prostate_pe_hs => 2 Prostate_h + Prostate_ahcys + Prostate_M02686 in the cytosol. Prostate_HMR_0653, encoded by PEMT.
- Prostate_amet + Prostate_M02686 => Prostate_h + Prostate_ahcys + Prostate_M02758 in the cytosol. Prostate_HMR_0654, encoded by PEMT.
- Prostate_amet + Prostate_M02758 => Prostate_ahcys + Prostate_pchol_hs in the cytosol. Prostate_HMR_0657, encoded by PEMT.
- Prostate_nad + Prostate_xoltri27 => Prostate_h + Prostate_nadh + Prostate_M00979 in the cytosol. Prostate_HMR_1766, encoded by HSD3B7.
- Prostate_o2 + Prostate_hgentis => Prostate_h + Prostate_4mlacac in the cytosol. Prostate_HGNTOR, encoded by HGD.
- Prostate_4mlacac => Prostate_4fumacac in the cytosol. Prostate_MACACI, encoded by GSTZ1 or GSTZ1 or GSTZ1.
- Prostate_o2 + Prostate_trp_L => Prostate_Lfmkynr in the cytosol. Prostate_TRPO2, encoded by TDO2 or IDO2 or IDO1.
- 1.5 Prostate_o2 + Prostate_pppg9 => 3 Prostate_h2o + Prostate_ppp9 in the cytosol. Prostate_PPPGOc, no gene assigned.
- Prostate_fe2 + Prostate_ppp9 => 2 Prostate_h + Prostate_pheme in the cytosol. Prostate_FCLTc, no gene assigned.
- Prostate_o2 + Prostate_phe_L => Prostate_h2o + Prostate_co2 + Prostate_M00673 in the cytosol. Prostate_HMR_7628, encoded by PRDX6 or EPX or PXDN or PXDNL or LPO.
- Prostate_o2 + 2 Prostate_dopa => 2 Prostate_h2o + 2 Prostate_CE5276 in the cytosol. Prostate_TYRDOPOX, encoded by TYR.
- Prostate_paps + Prostate_tdchola => Prostate_h + Prostate_pap + Prostate_tcdca3s in the cytosol. Prostate_TCDCASULT, encoded by SULT2A1.
- Prostate_amet + Prostate_nrpphr => Prostate_h + Prostate_ahcys + Prostate_normete_L in the cytosol. Prostate_SALMCOM, encoded by COMT or COMTD1 or COMT.
- Prostate_amet + Prostate_adrnl => Prostate_h + Prostate_ahcys + Prostate_mepi in the cytosol. Prostate_SALMCOM2, encoded by COMTD1.
- Prostate_atp + Prostate_pydam => Prostate_h + Prostate_adp + Prostate_pyam5p in the cytosol. Prostate_PYDAMK, encoded by PDXK.
- Prostate_ura + Prostate_prpp => Prostate_ppi + Prostate_ump in the cytosol. Prostate_HMR_4343, encoded by UPRT.
- Prostate_atp + Prostate_sphgn => Prostate_h + Prostate_adp + Prostate_sph1p in the cytosol. Prostate_SLCBK1, encoded by SPHK2 or SPHK1.
- Prostate_datp + Prostate_fru => Prostate_h + Prostate_dadp + Prostate_f6p in the cytosol. Prostate_r0358, encoded by HK1 or HK2 or HK3.
- Prostate_ala_L <=> Prostate_ala_D in the cytosol. Prostate_ALAR, encoded by PLPBP.
- Prostate_udpg <=> Prostate_udpgal in the cytosol. Prostate_UDPG4E, encoded by GALE or GALE.
- Prostate_paps + Prostate_dgchol => Prostate_h + Prostate_pap + Prostate_gcdca3s in the cytosol. Prostate_GCDCASULT, encoded by SULT2A1.
- Prostate_paps + Prostate_gchola => Prostate_h + Prostate_pap + Prostate_gca3s in the cytosol. Prostate_GCASULT, encoded by SULT2A1.
- Prostate_paps + Prostate_tchola => Prostate_h + Prostate_pap + Prostate_tca3s in the cytosol. Prostate_TCASULT, encoded by SULT2A1.
- Prostate_23dh1i56dio <=> Prostate_CE4888 in the cytosol. Prostate_DACT, no gene assigned.
- Prostate_atp + Prostate_ribflv => Prostate_h + Prostate_adp + Prostate_fmn in the cytosol. Prostate_RBFK, encoded by RFK.
- Prostate_acgam <=> Prostate_acmana in the cytosol. Prostate_ACGAM2E, encoded by RENBP.
- Prostate_Rtotalcoa + Prostate_mag_hs => Prostate_coa + Prostate_dag_hs in the cytosol. Prostate_MOGAT, encoded by MOGAT1 or MOGAT2.
- Prostate_atp + Prostate_creat => Prostate_h + Prostate_adp + Prostate_pcreat in the cytosol. Prostate_CKc, encoded by CKB or CKM.
- Prostate_atp + Prostate_dad_2 => Prostate_h + Prostate_adp + Prostate_damp in the cytosol. Prostate_DADNK, no gene assigned.
- Prostate_atp + Prostate_man => Prostate_h + Prostate_adp + Prostate_man6p in the cytosol. Prostate_HEX4, encoded by HK1 or GCK or HK1 or GCK or HK1 or HK2 or HK1 or HK1 or HK3 or HKDC1 or GCK.
- Prostate_man1p <=> Prostate_man6p in the cytosol. Prostate_PMANM, encoded by PMM1 or PGM2 or PMM2.
- Prostate_atp + Prostate_pail34p_hs => Prostate_h + Prostate_adp + Prostate_pail345p_hs in the cytosol. Prostate_PI34P5K, encoded by PIP5K1A or PIP5K1C or PIP5K1B.
- Prostate_atp + Prostate_pail3p_hs => Prostate_h + Prostate_adp + Prostate_pail34p_hs in the cytosol. Prostate_PI3P4K, encoded by PI4K2A or PI4KA or PIP5K1A or PIP5K1C or PIP5K1B or PI4KB.
- Prostate_atp + Prostate_sphings => Prostate_h + Prostate_adp + Prostate_sphs1p in the cytosol. Prostate_SPHK21c, encoded by SPHK2 or SPHK1.
- Prostate_sphs1p => Prostate_ethamp + Prostate_HC02228 in the cytosol. Prostate_r0786, encoded by SGPL1.
- Prostate_atp + Prostate_xylu_D => Prostate_h + Prostate_adp + Prostate_xu5p_D in the cytosol. Prostate_XYLK, encoded by XYLB.
- Prostate_atp + Prostate_glcn => Prostate_h + Prostate_adp + Prostate_6pgc in the cytosol. Prostate_RE0124C, no gene assigned.
- Prostate_atp + Prostate_5dpmev => Prostate_adp + Prostate_pi + Prostate_co2 + Prostate_ipdp in the cytosol. Prostate_DPMVDc, encoded by MVD.
- 7 Prostate_ipdp + Prostate_frdp => 7 Prostate_ppi + Prostate_decdp in the cytosol. Prostate_DPPS, no gene assigned.
- Prostate_ipdp <=> Prostate_dmpp in the cytosol. Prostate_IPDDI, encoded by IDI1 or IDI2.
- Prostate_ipdp + Prostate_dmpp => Prostate_ppi + Prostate_grdp in the cytosol. Prostate_DMATT, encoded by FDPS.
- Prostate_ipdp + Prostate_grdp => Prostate_ppi + Prostate_frdp in the cytosol. Prostate_GRTT, encoded by FDPS.
- Prostate_atp + Prostate_mev_R => Prostate_h + Prostate_adp + Prostate_5pmev in the cytosol. Prostate_MEVK1c, encoded by MVK.
- Prostate_atp + Prostate_5pmev => Prostate_adp + Prostate_5dpmev in the cytosol. Prostate_PMEVKc, encoded by PMVK.
- Prostate_uacgam <=> Prostate_udpacgal in the cytosol. Prostate_UAG4E, encoded by GALE or GALE.
- Prostate_galgluside_hs + Prostate_udpacgal => Prostate_h + Prostate_udp + Prostate_ga2_hs in the cytosol. Prostate_HMR_0815, encoded by B4GALNT1.
- Prostate_gthrd + Prostate_leuktrA4 => Prostate_leuktrC4 in the endoplasmic reticulum. Prostate_LTC4Sr, encoded by LTC4S or MGST3 or LTC4S or MGST2.
- Prostate_atp + Prostate_dcdp => Prostate_adp + Prostate_dctp in the mitochondrion. Prostate_NDPK7m, encoded by NME4.
- Prostate_7dhchsterol <=> Prostate_pd3 in the cytosol. Prostate_PVD3, no gene assigned.
- Prostate_pd3 <=> Prostate_vitd3 in the cytosol. Prostate_VD3, no gene assigned.
- Prostate_atp + Prostate_thymd => Prostate_h + Prostate_adp + Prostate_dtmp in the mitochondrion. Prostate_TMDK1m, encoded by TK2.
- Prostate_atp + Prostate_dtmp => Prostate_adp + Prostate_dtdp in the mitochondrion. Prostate_DTMPKm, encoded by DTYMK.
- Prostate_atp + Prostate_dtdp => Prostate_adp + Prostate_dttp in the mitochondrion. Prostate_NDPK4m, encoded by NME4.
- Prostate_estrone + Prostate_udpglcur => Prostate_estroneglc + Prostate_udp in the endoplasmic reticulum. Prostate_UGT1A1r, encoded by UGT1A10 or UGT1A8.
- Prostate_bilirub + 2 Prostate_udpglcur => Prostate_bildglcur + 2 Prostate_udp in the endoplasmic reticulum. Prostate_UGT1A2r, encoded by UGT1A10 or UGT1A8 or UGT1A6 or UGT1A5 or UGT1A9 or UGT1A1 or UGT1A3 or UGT1A7 or UGT1A4.
- Prostate_nad + Prostate_lac_L <=> Prostate_h + Prostate_nadh + Prostate_pyr in the compartment x. Prostate_r0173, encoded by LDHB or LDHA or LDHC.
- Prostate_h + Prostate_coa + Prostate_arachd => Prostate_h2o + Prostate_arachdcoa in the compartment x. Prostate_r0308, encoded by ACOT7 or ACOT2 or PPT1 or ACOT4 or ACOT1 or PPT2.
- Prostate_arachdcoa + Prostate_crn => Prostate_coa + Prostate_arachdcrn in the compartment x. Prostate_r0443, encoded by CPT1A and CPT2.
- Prostate_crn + Prostate_c12dccoa <=> Prostate_coa + Prostate_c12dc in the compartment x. Prostate_FAOXC12DCx, encoded by CROT.
- Prostate_o2 + Prostate_h2o + Prostate_sarcs => Prostate_h2o2 + Prostate_gly + Prostate_fald in the compartment x. Prostate_SARCOXp, encoded by PIPOX.
- 2 Prostate_h2o2 => Prostate_o2 + 2 Prostate_h2o in the compartment x. Prostate_CATp, encoded by CAT.
- Prostate_h2o + Prostate_c12dccoa => Prostate_h + Prostate_coa + Prostate_dodecanac in the compartment x. Prostate_C12DCACOT, encoded by ACOT8.
- Prostate_nad + Prostate_mal_L <=> Prostate_h + Prostate_nadh + Prostate_oaa in the compartment x. Prostate_MDHx, no gene assigned.
- 2 Prostate_h + Prostate_hmgcoa + 2 Prostate_nadph => Prostate_coa + 2 Prostate_nadp + Prostate_mev_R in the compartment x. Prostate_HMR_4630, encoded by HMGCR.
- Prostate_h2o + Prostate_nadp + Prostate_phyt2ohcoa => 2 Prostate_h + Prostate_nadph + Prostate_formcoa + Prostate_prist in the compartment x. Prostate_FAOXC15NADPx, encoded by HACL1 and ALDH3A2.
- Prostate_o2 + Prostate_h2o + Prostate_asp_D => Prostate_h2o2 + Prostate_oaa + Prostate_nh4 in the compartment x. Prostate_DASPO1p, encoded by DDO or DDO.
- Prostate_o2 + Prostate_akg + Prostate_phytcoa => Prostate_co2 + Prostate_phyt2ohcoa + Prostate_succ in the compartment x. Prostate_PHYHx, encoded by PHYH.
- Prostate_occoa + Prostate_crn => Prostate_coa + Prostate_c8crn in the compartment x. Prostate_r0637, encoded by CROT.
- Prostate_thbpt4acam <=> Prostate_h2o + Prostate_CE2705 in the nucleus. Prostate_RE0830N, encoded by PCBD1 or PCBD2.
- Prostate_CE5236 <=> Prostate_CE2705 in the nucleus. Prostate_RE2660N, encoded by PCBD1 or PCBD2.
- Prostate_thbpt4acam <=> Prostate_h2o + Prostate_CE5236 in the nucleus. Prostate_RE1709N, encoded by PCBD1 or PCBD2.
- Prostate_CE5166 <=> Prostate_cholcoar in the mitochondrion. Prostate_RE2624M, encoded by AMACR.
- Prostate_HC02203 <=> Prostate_HC02207 in the cytosol. Prostate_RE3566C, no gene assigned.
- Prostate_cit <=> Prostate_icit in the cytosol. Prostate_ACONT, encoded by ACO2 or ACO1.
- 2 Prostate_5aop => 2 Prostate_h2o + Prostate_h + Prostate_ppbng in the cytosol. Prostate_PPBNGS, encoded by ALAD or ALAD.
- Prostate_cit => Prostate_ac + Prostate_oaa in the cytosol. Prostate_CITL, encoded by CLYBL or CLYBL.
- Prostate_h2o + Prostate_gm1_hs => Prostate_gal + Prostate_gm2_hs in the compartment l. Prostate_BGAL1l, encoded by (CTSA) and (GLB1) and (GALNS) and (NEU1) and (PSAP) or (CTSA) and (GLB1) and (GALNS) and (NEU1) and (GM2A) or (CTSA) and (GLB1) and (PSAP) or (CTSA) and (GLB1) and (GM2A).
- Prostate_h2o + Prostate_gm2_hs => Prostate_acgal + Prostate_gm3_hs in the compartment l. Prostate_HEXA1l, encoded by HEXA and HEXB and GM2A.
- Prostate_h2o + Prostate_gm3_hs => Prostate_acnam + Prostate_galgluside_hs in the compartment l. Prostate_NEU11l, encoded by GLB1 and NEU1 and CTSA and GALNS.
- Prostate_h2o + Prostate_gd1b_hs => Prostate_gal + Prostate_gd2_hs in the compartment l. Prostate_BGAL3l, encoded by GLB1.
- Prostate_h2o + Prostate_gd2_hs => Prostate_acgal + Prostate_gd3_hs in the compartment l. Prostate_HEXA2l, encoded by HEXA and HEXB.
- Prostate_h2o + Prostate_thcrm_hs => Prostate_gal + Prostate_galgluside_hs in the compartment l. Prostate_GLA2l, encoded by GLA and PSAP.
- Prostate_gluside_hs + Prostate_udpgal => Prostate_h + Prostate_udp + Prostate_galgluside_hs in the endoplasmic reticulum. Prostate_HMR_0765, encoded by GLT8D1 or B4GALT7 or PIGV or PIGB or POMGNT1 or B4GALT1 or UGGT2 or GALNTL5 or GALNT7 or B4GALT2 or A4GNT or B4GALT6 or PIGZ or GLT8D2 or B4GALT4 or GCNT7 or STT3A or UGGT1 or B4GALNT3 or PIGM or OGT or GBGT1 or B3GNT7 or B4GALT5 or B4GALT3 or B3GALT2 or B3GALNT2 or POGLUT1 or STT3B or B4GALNT2 or MGAT5B or B3GNT2 or B3GALT1 or FUT9 or POFUT3 or QTGAL or B3GNT4 or B3GNT5 or B3GNT8 or B3GNT3 or FUT7 or B4GALNT4 or B3GALT5 or B3GLCT or ALG1L1P or FUT4 or POFUT4 or B3GNT6 or GLT6D1 or MGAT4D or GCNT2P1 or B3GNT9 or ALG1L2.
- Bcells_atp + Bcells_adn => Bcells_h + Bcells_adp + Bcells_amp in the mitochondrion. Bcells_ADNK1m, no gene assigned.
- Bcells_atp + Bcells_amp <=> 2 Bcells_adp in the mitochondrion. Bcells_ADK1m, encoded by AK4 or AK4 or AK2 or AK2 or AK2 or AK4.
- Bcells_amp + Bcells_gtp <=> Bcells_adp + Bcells_gdp in the mitochondrion. Bcells_ADK3m, encoded by AK3.
- Bcells_atp + Bcells_cmp <=> Bcells_adp + Bcells_cdp in the mitochondrion. Bcells_CYTK1m, encoded by CMPK2.
- Bcells_atp + Bcells_cdp <=> Bcells_adp + Bcells_ctp in the mitochondrion. Bcells_NDPK3m, encoded by NME4 or NME6.
- Bcells_coa + Bcells_atp + Bcells_succ <=> Bcells_adp + Bcells_pi + Bcells_succoa in the mitochondrion. Bcells_SUCOASm, encoded by SUCLG1 and SUCLA2.
- Bcells_atp + Bcells_dump <=> Bcells_adp + Bcells_dudp in the mitochondrion. Bcells_URIDK2m, encoded by DTYMK.
- Bcells_atp + Bcells_dcyt <=> Bcells_h + Bcells_adp + Bcells_dcmp in the mitochondrion. Bcells_DCK1m, no gene assigned.
- Bcells_atp + Bcells_gdp <=> Bcells_adp + Bcells_gtp in the mitochondrion. Bcells_NDPK1m, encoded by NME4 or NME6.
- Bcells_coa + Bcells_gtp + Bcells_succ <=> Bcells_pi + Bcells_gdp + Bcells_succoa in the mitochondrion. Bcells_SUCOAS1m, encoded by SUCLG1 and SUCLG2.
- Bcells_h2o + Bcells_pail45p_hs <=> Bcells_pi + Bcells_CE5101 in the mitochondrion. Bcells_RE1447M, encoded by OXSM.
- Bcells_atp + Bcells_CE5101 => Bcells_h + Bcells_adp + Bcells_pail45p_hs in the mitochondrion. Bcells_RE2972M, encoded by PI4KA or PI4KB.
- Bcells_o2 + Bcells_h + Bcells_nadh + Bcells_3dphb => Bcells_h2o + Bcells_nad + Bcells_3dpdhb in the mitochondrion. Bcells_3DPHBH1, no gene assigned.
- Bcells_3dpdhb + Bcells_amet => Bcells_h + Bcells_ahcys + Bcells_3dpdhb_me in the mitochondrion. Bcells_DHDPBMTm, encoded by COQ3.
- Bcells_h + Bcells_3dpdhb_me => Bcells_co2 + Bcells_2dp6mep in the mitochondrion. Bcells_DPHMBDCm, no gene assigned.
- Bcells_o2 + Bcells_2dp6mep => Bcells_h2o + Bcells_2dp6mobq in the mitochondrion. Bcells_COQ6m, encoded by COQ6 or COQ6.
- Bcells_amet + Bcells_2dp6mobq => Bcells_h + Bcells_ahcys + Bcells_2dp6mobq_me in the mitochondrion. Bcells_COQ5m, no gene assigned.
- Bcells_o2 + Bcells_h + Bcells_nadph + Bcells_2dp6mobq_me => Bcells_h2o + Bcells_nadp + Bcells_2dpmhobq in the mitochondrion. Bcells_COQ7m, encoded by COQ7.
- Bcells_amet + Bcells_2dpmhobq => Bcells_h + Bcells_ahcys + Bcells_q10 in the mitochondrion. Bcells_COQ3m, encoded by COQ3.
- Bcells_h + Bcells_arg_L => Bcells_co2 + Bcells_agm in the mitochondrion. Bcells_ARGDCm, encoded by AZIN2.
- Bcells_h2o + Bcells_co2 => Bcells_h + Bcells_hco3 in the mitochondrion. Bcells_H2CO3Dm, encoded by CA5A or CA5B.
- Bcells_h + Bcells_pa_hs + Bcells_ctp => Bcells_ppi + Bcells_cdpdag_hs in the mitochondrion. Bcells_CDSm, encoded by CDS1 or CDS2.
- Bcells_cdpdag_hs + Bcells_glyc3p => Bcells_h + Bcells_cmp + Bcells_pgp_hs in the mitochondrion. Bcells_HMR_0582, encoded by PGS1.
- Bcells_h + Bcells_nadph + Bcells_glu5p => Bcells_nadp + Bcells_pi + Bcells_glu5sa in the mitochondrion. Bcells_G5SDym, encoded by ALDH18A1.
- Bcells_nadp + Bcells_icit <=> Bcells_nadph + Bcells_akg + Bcells_co2 in the mitochondrion. Bcells_ICDHyrm, encoded by IDH2.
- Bcells_akg + Bcells_nad + Bcells_coa => Bcells_nadh + Bcells_co2 + Bcells_succoa in the mitochondrion. Bcells_AKGDm, encoded by (OGDH and DLD and PDHX and DLST) or (OGDH and DLD and PDHX and DLST).
- Bcells_nadh + Bcells_co2 + Bcells_nh4 + Bcells_mlthf => Bcells_nad + Bcells_gly + Bcells_thf in the mitochondrion. Bcells_r0295, encoded by AMT.
- Bcells_thf + Bcells_ser_L <=> Bcells_h2o + Bcells_gly + Bcells_mlthf in the mitochondrion. Bcells_GHMT2rm, encoded by SHMT2 or SHMT1.
- Bcells_h2o + Bcells_b2coa <=> Bcells_3hbcoa_R in the mitochondrion. Bcells_3HBCDm, encoded by ECHDC2.
- Bcells_h2o + Bcells_nad + Bcells_coa + Bcells_coucoa => Bcells_h + Bcells_nadh + Bcells_4hbzcoa + Bcells_accoa in the mitochondrion. Bcells_4HBZCOAFm, no gene assigned.
- Bcells_h2o + Bcells_4hbzcoa => Bcells_h + Bcells_coa + Bcells_4hbz in the mitochondrion. Bcells_4HBZFm, no gene assigned.
- Bcells_4hbz + Bcells_decdp => Bcells_3dphb + Bcells_ppi in the mitochondrion. Bcells_HBZOPT10m, encoded by COQ2.
- Bcells_o2 + Bcells_h + Bcells_nadph + Bcells_3dphb => Bcells_h2o + Bcells_nadp + Bcells_3dpdhb in the mitochondrion. Bcells_3DPHBH2, no gene assigned.
- Bcells_h2o + Bcells_accoa + Bcells_oaa => Bcells_h + Bcells_coa + Bcells_cit in the mitochondrion. Bcells_CSm, encoded by CS or CS.
- Bcells_cit <=> Bcells_icit in the mitochondrion. Bcells_ACONTm, encoded by ACO2 or ACO1.
- Bcells_nad + Bcells_icit => Bcells_akg + Bcells_nadh + Bcells_co2 in the mitochondrion. Bcells_ICDHxm, encoded by (IDH3G and IDH3B and IDH3A) or (IDH3B and IDH3G and IDH3A) or (IDH3B and IDH3G and IDH3A) or (IDH3B and IDH3G and IDH3A) or (IDH3G and IDH3A and IDH3B) or (IDH3G and IDH3A and IDH3B).
- Bcells_h2o + Bcells_nad + Bcells_glu_L <=> Bcells_h + Bcells_akg + Bcells_nadh + Bcells_nh4 in the mitochondrion. Bcells_GLUDxm, encoded by GLUD2 or GLUD1.
- Bcells_akg + Bcells_leu_L <=> Bcells_glu_L + Bcells_4mop in the mitochondrion. Bcells_LEUTAm, encoded by BCAT2.
- Bcells_nad + Bcells_coa + Bcells_4mop => Bcells_nadh + Bcells_co2 + Bcells_ivcoa in the mitochondrion. Bcells_OIVD1m, encoded by (DBT) and (BCKDHB and BCKDHA) and (DLD) or (DBT) and (DLD) and (BCKDHB and BCKDHA).
- Bcells_fad + Bcells_ivcoa => Bcells_fadh2 + Bcells_3mb2coa in the mitochondrion. Bcells_ACOAD8m, encoded by IVD.
- Bcells_atp + Bcells_hco3 + Bcells_3mb2coa => Bcells_h + Bcells_adp + Bcells_pi + Bcells_3mgcoa in the mitochondrion. Bcells_MCCCrm, encoded by MCCC1 and MCCC2.
- Bcells_h2o + Bcells_3mgcoa <=> Bcells_hmgcoa in the mitochondrion. Bcells_MGCHrm, encoded by AUH.
- Bcells_hmgcoa => Bcells_accoa + Bcells_acac in the mitochondrion. Bcells_HMGLm, encoded by HMGCL or HMGCLL1.
- Bcells_acac + Bcells_succoa => Bcells_aacoa + Bcells_succ in the mitochondrion. Bcells_OCOAT1m, encoded by OXCT1 or OXCT2.
- Bcells_h2o + Bcells_accoa + Bcells_aacoa => Bcells_h + Bcells_coa + Bcells_hmgcoa in the mitochondrion. Bcells_HMGCOASim, encoded by HMGCS2.
- Bcells_nad + Bcells_2oxoadp + Bcells_coa => Bcells_nadh + Bcells_co2 + Bcells_glutcoa in the mitochondrion. Bcells_2OXOADOXm, encoded by (OGDH and DLD and PDHX and DLST) or (OGDH and DLD and PDHX and DLST).
- Bcells_h + Bcells_glutcoa + Bcells_q10 => Bcells_co2 + Bcells_b2coa + Bcells_q10h2 in the mitochondrion. Bcells_r0541, encoded by GCDH.
- Bcells_nad + Bcells_3hmp <=> Bcells_h + Bcells_nadh + Bcells_2mop in the mitochondrion. Bcells_HIBDm, encoded by HIBADH.
- Bcells_nad + Bcells_coa + Bcells_2mop => Bcells_h + Bcells_nadh + Bcells_mmcoa_R in the mitochondrion. Bcells_MMTSADm, no gene assigned.
- Bcells_nad + Bcells_mal_L <=> Bcells_h + Bcells_nadh + Bcells_oaa in the mitochondrion. Bcells_MDHm, encoded by MDH2 or MDH1.
- Bcells_h + Bcells_mmcoa_S => Bcells_co2 + Bcells_ppcoa in the mitochondrion. Bcells_MMCDm, encoded by MLYCD.
- Bcells_coa + Bcells_pcrn <=> Bcells_ppcoa + Bcells_crn in the mitochondrion. Bcells_CSNAT2m, encoded by CRAT.
- Bcells_coa + Bcells_arachdcrn <=> Bcells_crn + Bcells_arachdcoa in the mitochondrion. Bcells_C204CPT2, encoded by CPT2.
- Bcells_o2 + Bcells_arachdcoa => Bcells_h2o2 + Bcells_CE4795 in the mitochondrion. Bcells_RE2985M, encoded by ACOX1.
- Bcells_h + Bcells_nadph + Bcells_CE4795 => Bcells_nadp + Bcells_CE5116 in the mitochondrion. Bcells_HMR_3446, encoded by DECR1 or DECR2.
- Bcells_CE5116 => Bcells_CE5114 in the mitochondrion. Bcells_HMR_3447, encoded by ECH1 or ECI1 or ECI2.
- Bcells_h2o + Bcells_CE5114 => Bcells_CE4791 in the mitochondrion. Bcells_HMR_3449, encoded by HADHA or ECHS1.
- Bcells_nad + Bcells_CE4791 => Bcells_h + Bcells_nadh + Bcells_CE4793 in the mitochondrion. Bcells_HMR_3450, encoded by HSD17B10 or HADHA or HADH.
- Bcells_coa + Bcells_CE4793 => Bcells_accoa + Bcells_lnlncgcoa in the mitochondrion. Bcells_HMR_3451, encoded by HADHA or HADHB or ACAA2.
- 2 Bcells_accoa => Bcells_coa + Bcells_aacoa in the mitochondrion. Bcells_ACACT1rm, encoded by (HADHA and HADHB) or ACAT1.
- Bcells_coa + Bcells_atp + Bcells_ac => Bcells_accoa + Bcells_amp + Bcells_ppi in the mitochondrion. Bcells_ACSm, encoded by ACSS1.
- Bcells_accoa + Bcells_atp + Bcells_hco3 => Bcells_h + Bcells_adp + Bcells_pi + Bcells_malcoa in the mitochondrion. Bcells_ACCOACm, encoded by ACACB.
- Bcells_o2 + Bcells_h + Bcells_nadph + Bcells_chsterol => Bcells_h2o + Bcells_nadp + Bcells_xol27oh in the mitochondrion. Bcells_P45027A1m, encoded by CYP27A1.
- Bcells_h2o + Bcells_dutp => Bcells_h + Bcells_ppi + Bcells_dump in the mitochondrion. Bcells_DUTPDPm, encoded by DUT or ITPA.
- Bcells_h + Bcells_ps_hs => Bcells_co2 + Bcells_pe_hs in the mitochondrion. Bcells_PSDm_hs, encoded by PISD.
- Bcells_nad + 2 Bcells_gthrd <=> Bcells_h + Bcells_nadh + Bcells_gthox in the mitochondrion. Bcells_r0022, encoded by GSR.
- Bcells_h2o + Bcells_nad + Bcells_sucsal <=> 2 Bcells_h + Bcells_nadh + Bcells_succ in the mitochondrion. Bcells_r0178, encoded by ALDH5A1.
- Bcells_nad + Bcells_icit <=> Bcells_h + Bcells_nadh + Bcells_HC01434 in the mitochondrion. Bcells_r0425, encoded by (IDH3G and IDH3B and IDH3A) or IDH1 or IDH2.
- Bcells_h + Bcells_malcoa + Bcells_crn <=> Bcells_coa + Bcells_HC10859 in the mitochondrion. Bcells_r0432, encoded by CPT1A and CPT2.
- Bcells_coa + Bcells_atp + Bcells_T4hcinnm => Bcells_coucoa + Bcells_amp + Bcells_ppi in the mitochondrion. Bcells_COUCOAFm, no gene assigned.
- Bcells_h2o + Bcells_ppi => Bcells_h + 2 Bcells_pi in the mitochondrion. Bcells_PPAm, encoded by PPA2 or PPA2 or PPA2 or PPA2.
- Bcells_nadp + Bcells_occoa <=> Bcells_h + Bcells_nadph + Bcells_HC01415 in the mitochondrion. Bcells_r0633, encoded by PECR or MECR.
- Bcells_h + Bcells_nadph + Bcells_hx2coa <=> Bcells_nadp + Bcells_hxcoa in the mitochondrion. Bcells_r0791, encoded by PECR or MECR.
- Bcells_q10 + Bcells_hxcoa => Bcells_q10h2 + Bcells_hx2coa in the mitochondrion. Bcells_r1450, encoded by ACOX3 or ACOX1.
- Bcells_nadp + Bcells_mlthf <=> Bcells_nadph + Bcells_methf in the mitochondrion. Bcells_MTHFDm, encoded by MTHFD1L or MTHFD2 or MTHFD1.
- Bcells_nad + Bcells_mlthf <=> Bcells_nadh + Bcells_methf in the mitochondrion. Bcells_MTHFD2m, encoded by MTHFD2.
- Bcells_nad + Bcells_lac_L <=> Bcells_h + Bcells_nadh + Bcells_pyr in the mitochondrion. Bcells_LDH_Lm, encoded by LDHA or LDHB or LDHD.
- Bcells_pyr + Bcells_atp + Bcells_hco3 => Bcells_h + Bcells_adp + Bcells_pi + Bcells_oaa in the mitochondrion. Bcells_PCm, encoded by PC or PC.
- Bcells_nad + Bcells_coa + Bcells_pyr => Bcells_nadh + Bcells_co2 + Bcells_accoa in the mitochondrion. Bcells_PDHm, encoded by (DLD and PDHX) and (PDHA2 and PDHB) and (DLAT) or (DLD and PDHX) and (PDHA1 and PDHB) and (DLAT).
- Bcells_coa + Bcells_acrn <=> Bcells_accoa + Bcells_crn in the mitochondrion. Bcells_CSNATm, encoded by CRAT.
- Bcells_coa + Bcells_lneldccrn <=> Bcells_crn + Bcells_lneldccoa in the mitochondrion. Bcells_LNELDCCPT2, encoded by CPT2.
- Bcells_coa + Bcells_lnlncgcrn <=> Bcells_crn + Bcells_lnlncgcoa in the mitochondrion. Bcells_LNLNCGCPT2, encoded by CPT2.
- Bcells_coa + Bcells_c8crn <=> Bcells_crn + Bcells_occoa in the mitochondrion. Bcells_r0636, encoded by CROT.
- 3 Bcells_h2o + 3 Bcells_nad + 3 Bcells_coa + 3 Bcells_fad + Bcells_occoa => 3 Bcells_h + 3 Bcells_nadh + 4 Bcells_accoa + 3 Bcells_fadh2 in the mitochondrion. Bcells_FAOXC80, encoded by ACADS or ACADM.
- Bcells_fad + Bcells_succ <=> Bcells_fadh2 + Bcells_fum in the mitochondrion. Bcells_SUCD1m, encoded by SDHA and SDHD and SDHC and SDHB.
- Bcells_fadh2 + Bcells_q10 => Bcells_fad + Bcells_q10h2 in the mitochondrion. Bcells_FADH2ETC, encoded by (ETFDH and ETFB and ETFA) or (ETFB and ETFA).
- Bcells_fad + Bcells_ibcoa => Bcells_fadh2 + Bcells_2mp2coa in the mitochondrion. Bcells_ACOAD9m, encoded by ACADM or ACAD8.
- Bcells_h2o + Bcells_2mp2coa => Bcells_HC01223 in the mitochondrion. Bcells_r0669, encoded by HADHA and EHHADH and ECHS1.
- Bcells_h2o + Bcells_HC01223 => Bcells_h + Bcells_coa + Bcells_3hmp in the mitochondrion. Bcells_r0779, encoded by HIBCH.
- 5 Bcells_h2o + 2 Bcells_o2 + 5 Bcells_nad + 5 Bcells_coa + Bcells_lnlncgcoa => 5 Bcells_h + 5 Bcells_nadh + 5 Bcells_accoa + 2 Bcells_h2o2 + Bcells_occoa in the mitochondrion. Bcells_FAOXC183806m, encoded by ACADM or ACADS.
- 2 Bcells_h2o2 => 2 Bcells_h2o + Bcells_o2 in the mitochondrion. Bcells_CATm, encoded by CAT.
- Bcells_h2o + Bcells_fum <=> Bcells_mal_L in the mitochondrion. Bcells_FUMm, encoded by FH.
- Bcells_nad + Bcells_mal_L => Bcells_nadh + Bcells_co2 + Bcells_pyr in the mitochondrion. Bcells_ME1m, encoded by ME2.
- Bcells_h2o + Bcells_gln_L => Bcells_glu_L + Bcells_nh4 in the mitochondrion. Bcells_GLUNm, encoded by GLS or GLS2 or GLS2.
- Bcells_glu_L + Bcells_5thf + Bcells_atp => Bcells_h + Bcells_6thf + Bcells_adp + Bcells_pi in the mitochondrion. Bcells_FPGS2m, encoded by FPGS.
- Bcells_glu_L + Bcells_6thf + Bcells_atp => Bcells_h + Bcells_7thf + Bcells_adp + Bcells_pi in the mitochondrion. Bcells_FPGS3m, encoded by FPGS.
- 4 Bcells_glu_L + Bcells_atp + Bcells_thf => 3 Bcells_h2o + Bcells_h + Bcells_5thf + Bcells_adp + Bcells_pi in the mitochondrion. Bcells_FPGSm, encoded by FPGS.
- Bcells_cit <=> Bcells_h2o + Bcells_HC00342 in the mitochondrion. Bcells_r0317, encoded by ACO2 or ACO1.
- Bcells_h2o + Bcells_nad + Bcells_coa + Bcells_fad + Bcells_lneldccoa => Bcells_h + Bcells_nadh + Bcells_accoa + Bcells_fadh2 + Bcells_thexddcoa in the mitochondrion. Bcells_FAOXTC182TC162m, encoded by ACADVL and HADHA and HADHB.
- Bcells_h2o + Bcells_thexddcoa => Bcells_h + Bcells_coa + Bcells_thexdd in the mitochondrion. Bcells_THEXDDm, encoded by ACOT2 or ACOT7 or ACOT8 or ACOT13.
- Bcells_nad + Bcells_coa + Bcells_3mob => Bcells_nadh + Bcells_co2 + Bcells_ibcoa in the mitochondrion. Bcells_OIVD2m, encoded by (DBT) and (BCKDHB and BCKDHA) and (DLD) or (DBT) and (DLD) and (BCKDHB and BCKDHA).
- 2 Bcells_ppcoa <=> Bcells_coa + Bcells_2m3ovcoa in the mitochondrion. Bcells_2M3OVCOAm, encoded by ACAT1.
- Bcells_h2o + Bcells_2m3ovcoa => Bcells_h + Bcells_coa + Bcells_2m3ovac in the mitochondrion. Bcells_2M3OVACm, no gene assigned.
- Bcells_h2o + Bcells_dtmp => Bcells_pi + Bcells_thymd in the mitochondrion. Bcells_NTD5m, encoded by NT5M.
- Bcells_atp + Bcells_thymd => Bcells_h + Bcells_adp + Bcells_dtmp in the mitochondrion. Bcells_TMDK1m, encoded by TK2.
- Bcells_atp + Bcells_dtmp => Bcells_adp + Bcells_dtdp in the mitochondrion. Bcells_DTMPKm, encoded by DTYMK.
- Bcells_datp + Bcells_dtdp <=> Bcells_dttp + Bcells_dadp in the mitochondrion. Bcells_RE0453M, encoded by NME4.
- Bcells_datp + Bcells_dgmp <=> Bcells_dadp + Bcells_dgdp in the mitochondrion. Bcells_DGK2m, no gene assigned.
- Bcells_glu_L + Bcells_atp => Bcells_adp + Bcells_glu5p in the mitochondrion. Bcells_GLU5Km, encoded by ALDH18A1.
- Bcells_akg + Bcells_phe_L <=> Bcells_glu_L + Bcells_phpyr in the mitochondrion. Bcells_PHETA1m, encoded by TAT or GOT2.
- Bcells_akg + Bcells_val_L <=> Bcells_glu_L + Bcells_3mob in the mitochondrion. Bcells_VALTAm, encoded by BCAT2.
- 3 Bcells_o2 + 2 Bcells_pppg9 => 6 Bcells_h2o + 2 Bcells_ppp9 in the mitochondrion. Bcells_PPPGOm, encoded by PPOX.
- Bcells_fe2 + Bcells_ppp9 => 2 Bcells_h + Bcells_pheme in the mitochondrion. Bcells_FCLTm, encoded by FECH or FECH.
- Bcells_h2o2 + 2 Bcells_gthrd => 2 Bcells_h2o + Bcells_gthox in the mitochondrion. Bcells_GTHPm, encoded by PRDX3 or PRDX3 or GPX4 or GPX1.
- Bcells_fad + Bcells_occoa => Bcells_fadh2 + Bcells_HC01415 in the mitochondrion. Bcells_HMR_3149, encoded by ACADM or ACAD9.
- Bcells_fad + Bcells_glyc3p => Bcells_fadh2 + Bcells_dhap in the mitochondrion. Bcells_GLYC3PFADm, no gene assigned.
- Bcells_nadp + Bcells_icit => Bcells_h + Bcells_nadph + Bcells_HC01434 in the mitochondrion. Bcells_r0423, encoded by IDH1 or IDH2.
- Bcells_mmcoa_R <=> Bcells_mmcoa_S in the mitochondrion. Bcells_MMEm, encoded by MCEE.
- Bcells_ivcoa + Bcells_q10 => Bcells_3mb2coa + Bcells_q10h2 in the mitochondrion. Bcells_r0655, encoded by ACADM or IVD.
- Bcells_icit => Bcells_h2o + Bcells_HC00342 in the mitochondrion. Bcells_r0426, encoded by ACO2 or ACO1.
- Bcells_atp + Bcells_thf + Bcells_for => Bcells_adp + Bcells_pi + Bcells_10fthf in the mitochondrion. Bcells_FTHFLm, encoded by MTHFD1L or MTHFD1.
- Bcells_crn + Bcells_dmnoncoa <=> Bcells_coa + Bcells_dmnoncrn in the compartment x. Bcells_CSNAT2x, encoded by CROT or CRAT.
- Bcells_accoa + Bcells_crn <=> Bcells_coa + Bcells_acrn in the compartment x. Bcells_CSNATp, encoded by CRAT.
- Bcells_h + Bcells_coa + Bcells_arachd => Bcells_h2o + Bcells_arachdcoa in the compartment x. Bcells_r0308, encoded by ACOT7 or ACOT2 or PPT1 or ACOT4 or ACOT1 or PPT2.
- Bcells_arachdcoa + Bcells_crn => Bcells_coa + Bcells_arachdcrn in the compartment x. Bcells_r0443, encoded by CPT1A and CPT2.
- Bcells_h + Bcells_coa + Bcells_hmgcoa <=> Bcells_accoa + Bcells_aacoa + Bcells_h2o in the compartment x. Bcells_r0463, encoded by HMGCS1.
- 2 Bcells_accoa => Bcells_coa + Bcells_aacoa in the compartment x. Bcells_ACACT1x, encoded by KRT17.
- Bcells_coa + Bcells_atp + Bcells_prist => Bcells_amp + Bcells_ppi + Bcells_pristcoa in the compartment x. Bcells_FAOXC15ATPx, encoded by SLC27A2.
- Bcells_h2o + Bcells_ppi => Bcells_h + 2 Bcells_pi in the compartment x. Bcells_r0009, encoded by LHPP or PPA2 or PPA1.
- Bcells_nad + Bcells_lac_L <=> Bcells_h + Bcells_nadh + Bcells_pyr in the compartment x. Bcells_r0173, encoded by LDHB or LDHA or LDHC.
- Bcells_nad + Bcells_mal_L <=> Bcells_h + Bcells_nadh + Bcells_oaa in the compartment x. Bcells_MDHx, no gene assigned.
- Bcells_h2o + Bcells_pristcoa => Bcells_h + Bcells_coa + Bcells_prist in the compartment x. Bcells_PTE3x, encoded by ACOT2.
- Bcells_nad + Bcells_coa + Bcells_h2o + Bcells_o2 + Bcells_arachcoa => Bcells_h + Bcells_nadh + Bcells_accoa + Bcells_h2o2 + Bcells_stcoa in the compartment x. Bcells_FAOXC200180x, encoded by (HSD17B4 and ACAA1 and ACOX1) or (ACOX1 and ACAA1 and EHHADH) or (ACOX1 and HSD17B4 and ACAA1) or (ACAA1 and ACOX1 and EHHADH).
- 2 Bcells_h2o2 => 2 Bcells_h2o + Bcells_o2 in the compartment x. Bcells_CATp, encoded by CAT.
- Bcells_h2o + Bcells_cholcoads => Bcells_HC01459 in the compartment x. Bcells_r0744, encoded by HSD17B4.
- Bcells_nad + Bcells_HC01459 => Bcells_h + Bcells_nadh + Bcells_cholcoaone in the compartment x. Bcells_r0743, encoded by HSD17B4.
- Bcells_coa + Bcells_cholcoaone => Bcells_cholcoa + Bcells_ppcoa in the compartment x. Bcells_SCPx, encoded by SCP2.
- Bcells_o2 + Bcells_cholcoar => Bcells_h2o2 + Bcells_cholcoads in the compartment x. Bcells_r0706, encoded by ACAD9.
- Bcells_coa + Bcells_atp + Bcells_thcholstoic => Bcells_amp + Bcells_ppi + Bcells_cholcoar in the compartment x. Bcells_VLCSp, encoded by SLC27A2.
- Bcells_accoa + Bcells_crn <=> Bcells_coa + Bcells_acrn in the endoplasmic reticulum. Bcells_CSNATer, encoded by CRAT.
- Bcells_crn + Bcells_dmnoncoa <=> Bcells_coa + Bcells_dmnoncrn in the cytosol. Bcells_DMNONCOACRNCPT1, no gene assigned.
- Bcells_atp + Bcells_coa + Bcells_cit => Bcells_adp + Bcells_pi + Bcells_accoa + Bcells_oaa in the cytosol. Bcells_ACITL, encoded by ACLY or ACLY.
- Bcells_accoa + Bcells_gam6p => Bcells_h + Bcells_coa + Bcells_acgam6p in the cytosol. Bcells_ACGAM6PSi, encoded by GNPNAT1.
- Bcells_acgam6p <=> Bcells_acgam1p in the cytosol. Bcells_ACGAMPM, encoded by PGM3.
- Bcells_h + Bcells_acgam1p + Bcells_utp => Bcells_ppi + Bcells_uacgam in the cytosol. Bcells_UAGDP, encoded by UAP1 or UAP1L1.
- Bcells_ppi + Bcells_orot5p <=> Bcells_orot + Bcells_prpp in the cytosol. Bcells_ORPT, encoded by UMPS.
- Bcells_ppi + Bcells_nicrnt <=> Bcells_h + Bcells_nac + Bcells_prpp in the cytosol. Bcells_r0391, encoded by NAPRT or QPRT.
- Bcells_h + Bcells_nadph + Bcells_3dsphgn => Bcells_nadp + Bcells_sphgn in the cytosol. Bcells_3DSPHR, encoded by KDSR.
- Bcells_h2o + Bcells_nadp + Bcells_acald => 2 Bcells_h + Bcells_nadph + Bcells_ac in the cytosol. Bcells_ALDD2y, encoded by ALDH9A1 or ALDH3B1 or ALDH3A1 or ALDH1A2 or ALDH1A2 or ALDH3B2 or ALDH1A2 or ALDH3A2 or ALDH1B1.
- Bcells_h + Bcells_atp + Bcells_ac => Bcells_ppi + Bcells_HC01672 in the cytosol. Bcells_r0097, encoded by ACSS2 or ACSS1.
- Bcells_coa + Bcells_HC01672 => Bcells_h + Bcells_accoa + Bcells_amp in the cytosol. Bcells_r0068, encoded by ACSS2 or ACSS1.
- Bcells_accoa + Bcells_crn <=> Bcells_coa + Bcells_acrn in the cytosol. Bcells_CSNATr, encoded by CRAT.
- Bcells_atp + Bcells_coa + Bcells_Rtotal => Bcells_amp + Bcells_ppi + Bcells_Rtotalcoa in the cytosol. Bcells_R_group_phosphotase_1, no gene assigned.
- Bcells_sphgn + Bcells_Rtotalcoa => Bcells_h + Bcells_coa + Bcells_dhcrm_hs in the cytosol. Bcells_DSAT, no gene assigned.
- Bcells_atp + Bcells_coa + Bcells_Rtotal2 => Bcells_amp + Bcells_ppi + Bcells_Rtotal2coa in the cytosol. Bcells_R_group_phosphotase_2, no gene assigned.